One subsystem of SRR9274659.asm1 (Gibbons-Lab/2021_microbiome_course_data), a genome-scale metabolic model of an organism or community that the file does not name: 16 reactions and 16 genes.
The model file names no subsystems; reactions are grouped by the subsystem or pathway that their identifiers have in BiGG, VMH, KEGG or MetaCyc, so a group may be only a fragment of its pathway.

- Acetaldehyde + Acetyl-CoA + H+ + NADH <=> S-acetoin + CoA + NAD+ in the cytosol. AAAN, encoded by k141_14_30.
- Butanol + NADP+ => Butanal + H+ + NADPH in the cytosol. Alcohol dehydrogenase (butanol) NADP depnedent (EC 1.1.1.-, 1.1.1.1, 1.1.1.188, 1.1.1.2, 1.1.1.21), encoded by k141_17_446.
- Butanal + H+ + NADH <=> 1-Butanol + NAD+ in the cytosol. Butanol synthase (EC 1.1.1.-), encoded by k141_17_446 or k141_24_113 or k141_24_328 or k141_4_88 or k141_9_187.
- Butanal + H+ + NADPH => 1-Butanol + NADP+ in the cytosol. Butanol synthase (NADPH) (EC 1.1.1.-, 1.1.1.1, 1.1.1.188, 1.1.1.2, 1.1.1.21), encoded by k141_17_446 or k141_24_328.
- (R)-3-Hydroxybutanoate + NAD+ <=> Acetoacetate + H+ + NADH in the cytosol. 3-HYDROXYBUTYRATE-DEHYDROGENASE-RXN (EC 1.1.1.30), encoded by k141_17_24 or k141_4_88.
- R R 2 3 Butanediol + NAD+ <=> R Acetoin + H+ + NADH in the cytosol. R R  butanediol dehydrogenase (EC 1.1.1.4), encoded by k141_27_122 or k141_28_46 or k141_4_88.
- R Acetoin + NAD+ => Diacetyl + H+ + NADH in the cytosol. Acetoin dehydrogenase (EC 1.1.1.303), encoded by k141_4_88.
- Diacetyl + NADH + H+ => R Acetoin + NAD+ in the cytosol. ACTD_1, encoded by k141_35_15.
- R Acetoin + NADP+ => Diacetyl + H+ + NADPH in the cytosol. Acetoin dehydrogenase, encoded by k141_4_88.
- Diacetyl + NADH + H+ => S-acetoin + NAD+ in the cytosol. SAOR, encoded by k141_35_15.
- ATP + Butyrate (n-C4:0) <=> ADP + Butanoyl phosphate in the cytosol. Butyrate kinase (EC 2.7.2.7), encoded by k141_17_259.
- Butanoyl-CoA + Phosphate <=> Butanoyl phosphate + CoA in the cytosol. Phosphate butyryltransferase (EC 2.3.1.19), encoded by k141_17_258 or k141_17_399.
- CO2 + H2O <=> H+ + Bicarbonate in the cytosol. HCO3 equilibration reaction (EC 4.2.1.1), encoded by k141_14_45 or k141_35_62 (can also be spontaneous).
- Crotonoyl-CoA + H+ + NADPH => Butanoyl-CoA + NADP+ in the cytosol. T2ECR, encoded by k141_6_29.
- Butanoyl-CoA + H+ + NADPH => Butanal + CoA + NADP+ in the cytosol. BNOCA, encoded by k141_17_446 or k141_24_328.
- Butanoyl-CoA + H+ + NADH => Butanal + CoA + NAD+ in the cytosol. Butyryl-coA reductase (NADH) (EC 1.2.1.10, 1.2.1.57, 1.2.1.87), encoded by k141_17_446 or k141_24_328.

Subsystem: Butanoate metabolism